Cardiolipin Biosynthesis CL(a-13:0/i-24:0/a-17:0/i-24:0) (SMP0048870, PW049778)

Organism: Homo sapiens
Category: Disease

Description:
Cardiolipin (CL) is an important component of the inner mitochondrial membrane where it constitutes about 20% of the total lipid composition. It is essential for the optimal function of numerous enzymes that are involved in mitochondrial energy metabolism. (Wikipedia) Cardiolipin biosynthesis occurs mainly in the mitochondria, but there also exists an alternative synthesis route for CDP-diacylglycerol that takes place in the endoplasmic reticulum. This second route may supplement this pathway. All membrane-localized enzymes are coloured dark green in the image. First, dihydroxyacetone phosphate (or glycerone phosphate) from glycolysis is used by the cytosolic enzyme glycerol-3-phosphate dehydrogenase [NAD(+)] to synthesize sn-glycerol 3-phosphate. Second, the mitochondrial outer membrane enzyme glycerol-3-phosphate acyltransferase esterifies an acyl-group to the sn-1 position of sn-glycerol 3-phosphate to form 1-acyl-sn-glycerol 3-phosphate (lysophosphatidic acid or LPA). Third, the enzyme 1-acyl-sn-glycerol-3-phosphate acyltransferase converts LPA into phosphatidic acid (PA or 1,2-diacyl-sn-glycerol 3-phosphate) by esterifying an acyl-group to the sn-2 position of the glycerol backbone. PA is then transferred to the inner mitochondrial membrane to continue cardiolipin synthesis. Fourth, magnesium-dependent phosphatidate cytidylyltransferase catalyzes the conversion of PA into CDP-diacylglycerol. Fifth, CDP-diacylglycerol--glycerol-3-phosphate 3-phosphatidyltransferase synthesizes phosphatidylglycerophosphate (PGP). Sixth, phosphatidylglycerophosphatase and protein-tyrosine phosphatase dephosphorylates PGP to form phosphatidylglycerol (PG). Last, cardiolipin synthase catalyzes the synthesis of cardiolipin by transferring a phosphatidyl group from a second CDP-diacylglycerol to PG. It requires a divalent metal cation cofactor. Newly synthesized cardiolipins undergo remodeling, a process carried out by the enzyme tafazzin. A mutated tafazzin gene disrupts this post-synthetic remodeling and causes Barth syndrome (BTHS), an X-linked human disease (PMID: 16973164). BTHS patients seem to lack acyl specificity and consequently, many potential cardiolipin species can exist (PMID: 16226238).

Steps:
1. NADH + Dihydroxyacetone phosphate + Hydrogen Ion => NAD + Glycerol 3-phosphate; catalyst: Glycerol-3-phosphate dehydrogenase [NAD(+)], cytoplasmic (GPD1)
2. Anteisotridecanoyl-CoA + Glycerol 3-phosphate => Coenzyme A + LPA(a-13:0/0:0); catalyst: Glycerol-3-phosphate acyltransferase 1, mitochondrial (GPAM)
3. Isotetracosanoyl-CoA + LPA(a-13:0/0:0) => Coenzyme A + PA(a-13:0/i-24:0); catalyst: 1-acyl-sn-glycerol-3-phosphate acyltransferase epsilon (AGPAT5)
4. PA(a-13:0/i-24:0) + Cytidine triphosphate => CDP-DG(a-13:0/i-24:0) + Pyrophosphate; catalyst: Phosphatidate cytidylyltransferase 2 (CDS2); EC 2.7.7.41
5. CDP-DG(a-13:0/i-24:0) + Glycerol 3-phosphate => Cytidine monophosphate + PGP(a-13:0/i-24:0); catalyst: CDP-diacylglycerol--glycerol-3-phosphate 3-phosphatidyltransferase, mitochondrial (PGS1); EC 2.7.8.5
6. Water + PGP(a-13:0/i-24:0) => PG(a-13:0/i-24:0) + Phosphate; catalyst: Phosphatidylglycerophosphatase and protein-tyrosine phosphatase 1 (PTPMT1)
7. PG(a-13:0/i-24:0) + CDP-DG(a-17:0/i-24:0) => Cytidine monophosphate + CL(a-13:0/i-24:0/a-17:0/i-24:0); catalyst: Cardiolipin synthase (CRLS1)

Linked pathways:
Glycolysis via Dihydroxyacetone phosphate

Proteins:
Phosphatidate cytidylyltransferase 2 (CDS2, O95674); Cardiolipin synthase (CRLS1, Q9UJA2); CDP-diacylglycerol--glycerol-3-phosphate 3-phosphatidyltransferase, mitochondrial (PGS1, Q32NB8); Glycerol-3-phosphate acyltransferase 1, mitochondrial (GPAM, Q9HCL2); Glycerol-3-phosphate dehydrogenase [NAD(+)], cytoplasmic (GPD1, P21695); Phosphatidylglycerophosphatase and protein-tyrosine phosphatase 1 (PTPMT1, Q8WUK0); 1-acyl-sn-glycerol-3-phosphate acyltransferase epsilon (AGPAT5, Q9NUQ2)

Metabolites:
Anteisotridecanoyl-CoA; CDP-DG(a-13:0/i-24:0); CDP-DG(a-17:0/i-24:0); CL(a-13:0/i-24:0/a-17:0/i-24:0); Coenzyme A; Cytidine monophosphate; Cytidine triphosphate; Dihydroxyacetone phosphate; Glycerol 3-phosphate; Hydrogen Ion; Isotetracosanoyl-CoA; LPA(a-13:0/0:0); NAD; NADH; PA(a-13:0/i-24:0); PG(a-13:0/i-24:0); PGP(a-13:0/i-24:0); Phosphate; Pyrophosphate; Water

References:
PMID 16678169, PMID 21173190, PMID 22409430, PMID 18238778, PMID 16460752, PMID 24549054, PMID 7772607, PMID 14702039, PMID 17974005